Cardiolipin Biosynthesis CL(14:0/16:0/22:0/23:0) (SMP0199923)

Organism: Homo sapiens
Category: Metabolite Pathway / Metabolic

Description:
Cardiolipin (CL) is an important component of the inner mitochondrial membrane where it constitutes about 20% of the total lipid composition. It is essential for the optimal function of numerous enzymes that are involved in mitochondrial energy metabolism (Wikipedia). Cardiolipin biosynthesis occurs mainly in the mitochondria, but there also exists an alternative synthesis route for CDP-diacylglycerol that takes place in the endoplasmic reticulum. This second route may supplement this pathway. All membrane-localized enzymes are coloured dark green in the image. First, dihydroxyacetone phosphate (or glycerone phosphate) from glycolysis is used by the cytosolic enzyme glycerol-3-phosphate dehydrogenase [NAD(+)] to synthesize sn-glycerol 3-phosphate. Second, the mitochondrial outer membrane enzyme glycerol-3-phosphate acyltransferase esterifies an acyl-group to the sn-1 position of sn-glycerol 3-phosphate to form 1-acyl-sn-glycerol 3-phosphate (lysophosphatidic acid or LPA). Third, the enzyme 1-acyl-sn-glycerol-3-phosphate acyltransferase converts LPA into phosphatidic acid (PA or 1,2-diacyl-sn-glycerol 3-phosphate) by esterifying an acyl-group to the sn-2 position of the glycerol backbone. PA is then transferred to the inner mitochondrial membrane to continue cardiolipin synthesis. Fourth, magnesium-dependent phosphatidate cytidylyltransferase catalyzes the conversion of PA into CDP-diacylglycerol. Fifth, CDP-diacylglycerol--glycerol-3-phosphate 3-phosphatidyltransferase synthesizes phosphatidylglycerophosphate (PGP). Sixth, phosphatidylglycerophosphatase and protein-tyrosine phosphatase dephosphorylates PGP to form phosphatidylglycerol (PG). Last, cardiolipin synthase catalyzes the synthesis of cardiolipin by transferring a phosphatidyl group from a second CDP-diacylglycerol to PG. It requires a divalent metal cation cofactor.

References:
PMID 16678169, PMID 21173190, PMID 22409430, PMID 18238778, PMID 24549054, PMID 7772607, PMID 14702039, PMID 17974005